GCA_900200035.1 (dienerlab/2026_strain_course): L-carnitine degradation III
Organism: an organism or community that the file does not name
4 reactions and 17 genes.

- NAD + L-Malate => CO2 + Pyruvate + NADH in the cytosol. (S)-malate:NAD+ oxidoreductase (decarboxylating) (EC 1.1.1.38), encoded by FZTC01000019_1_246 or FZTC01000022_1_325.
- H+ + Oxaloacetate => CO2 + Pyruvate in the cytosol. oxaloacetate carboxy-lyase (pyruvate-forming) (EC 1.1.1.40), encoded by FZTC01000014_1_180 or FZTC01000014_1_181 or FZTC01000019_1_246 or FZTC01000020_1_154 or FZTC01000022_1_325 or FZTC01000045_1_107 or FZTC01000045_1_108.
- H2O + NADP + Acetaldehyde => 2 H+ + NADPH + Acetate in the cytosol. Acetaldehyde:NADP+ oxidoreductase (EC 1.2.1.5), encoded by FZTC01000012_1_65 or FZTC01000014_1_61 or FZTC01000014_1_76 or FZTC01000015_1_42 or FZTC01000015_1_516 or FZTC01000017_1_115 or FZTC01000019_1_121 or FZTC01000019_1_164 or FZTC01000019_1_464 or FZTC01000019_1_53.
- H2O + NADP + 6-Oxohexanoate <=> 2 H+ + NADPH + Adipate in the cytosol. 6-Oxohexanoate:NADP oxidoreductase (EC 1.2.1.4), encoded by FZTC01000012_1_65 or FZTC01000014_1_61 or FZTC01000014_1_76 or FZTC01000015_1_42 or FZTC01000015_1_516 or FZTC01000017_1_115 or FZTC01000019_1_121 or FZTC01000019_1_164 or FZTC01000019_1_464 or FZTC01000019_1_53.